Transport, periplasmatic in Escherichia coli C844 97 (part 1 of 6)
Subsystem of AGORA2 Escherichia coli C844 97, a genome-scale metabolic model of Escherichia coli C844 97, version 2.01. It holds 1136 reactions.

reaction | equation | compartment | EC | gene rule | PMID
15DAPtex: 1,5-Diaminopentane diffusion extracellular to periplasm | 1,5-Diaminopentane [extracellular space] <=> 1,5-Diaminopentane [periplasm] | several | - | - | -
CADVtpp: Lysine/Cadaverine antiporter, periplasmatic | 1,5-Diaminopentane [cytosol] + H+ [periplasm] + L-lysine [periplasm] <=> 1,5-Diaminopentane [periplasm] + H+ [cytosol] + L-lysine [cytosol] | several | - | - | -
LYSt2rpp: L-lysine reversible transport via proton symport, periplasmatic | H+ [periplasm] + L-lysine [periplasm] <=> H+ [cytosol] + L-lysine [cytosol] | several | - | - | -
LYSt3pp: L-lysine transport out via proton antiport (cytoplasm to extracellular), periplasmatic | H+ [periplasm] + L-lysine [cytosol] => H+ [cytosol] + L-lysine [periplasm] | several | - | - | -
LYS_Ltex: L-lysine diffusion extracellular to periplasm | L-lysine [extracellular space] <=> L-lysine [periplasm] | several | - | - | -
15DAPtpp: 1,5-Diaminopentane (cadaverine) export, periplasmatic | 1,5-Diaminopentane [cytosol] => 1,5-Diaminopentane [periplasm] | several | - | - | -
1HIBUPGLU_Stex: 1-hydroxy S-ibuprofen-glucuronide diffusion extracellular to periplasm | 1-hydroxy S-ibuprofen-glucuronide [extracellular space] <=> 1-hydroxy S-ibuprofen-glucuronide [periplasm] | several | - | - | -
1HIBUPGLU_St2pp: Glucuronate transport in via proton symport (in),1-hydroxy S-ibuprofen-glucuronide, periplasmatic | 1-hydroxy S-ibuprofen-glucuronide [periplasm] + H+ [periplasm] => 1-hydroxy S-ibuprofen-glucuronide [cytosol] + H+ [cytosol] | several | - | - | -
1HIBUP_Stepp: beta-glucuronidase reaction product export,1-hydroxy S-ibuprofen, periplasmatic | 1-hydroxy S-ibuprofen [cytosol] => 1-hydroxy S-ibuprofen [periplasm] | several | - | - | -
1HIBUP_Stex: 1-hydroxy S-ibuprofen diffusion extracellular to periplasm | 1-hydroxy S-ibuprofen [extracellular space] <=> 1-hydroxy S-ibuprofen [periplasm] | several | - | - | -
1HMDGLUCtex: 1-OH-midazolam-glucuronide diffusion extracellular to periplasm | 1-OH-midazolam-glucuronide [extracellular space] <=> 1-OH-midazolam-glucuronide [periplasm] | several | - | - | -
1HMDGLUCt2pp: Glucuronate transport in via proton symport 1-OH-midazolam-glucuronide, periplasmatic | 1-OH-midazolam-glucuronide [periplasm] + H+ [periplasm] => 1-OH-midazolam-glucuronide [cytosol] + H+ [cytosol] | several | - | - | -
1OHMDZtepp: beta-glucuronidase reaction product export 1-OH-midazolam, periplasmatic | 1-OH-midazolam [cytosol] => 1-OH-midazolam [periplasm] | several | - | - | -
1OHMDZtex: 1-OH-midazolam diffusion extracellular to periplasm | 1-OH-midazolam [extracellular space] <=> 1-OH-midazolam [periplasm] | several | - | - | -
2DDGLCNtex: 2-Dehydro-3-deoxy-D-gluconate diffusion extracellular to periplasm | 2-Dehydro-3-deoxy-D-gluconate [extracellular space] <=> 2-Dehydro-3-deoxy-D-gluconate [periplasm] | several | - | - | -
DDGLCNt2rpp: 2-dehydro-3-deoxy-D-gluconate transport via proton symport, reversible, periplasmatic | 2-Dehydro-3-deoxy-D-gluconate [periplasm] + H+ [periplasm] <=> 2-Dehydro-3-deoxy-D-gluconate [cytosol] + H+ [cytosol] | several | - | - | -
2DMMQ8tex: 2-Demethylmenaquinone 8 diffusion extracellular to periplasm | 2-Demethylmenaquinone 8 [extracellular space] <=> 2-Demethylmenaquinone 8 [periplasm] | several | - | - | -
2DMMQ8abcpp: 2-Demethylmenaquinone 8 uptake via ABC transporter, periplasmatic | 2-Demethylmenaquinone 8 [periplasm] + ATP [cytosol] + H2O [cytosol] => 2-Demethylmenaquinone 8 [cytosol] + ADP [cytosol] + H+ [cytosol] + phosphate [cytosol] | several | - | - | -
2HATVACIDGLUCtex: 2-hydroxy-atorvastatin-acyl-glucuronide diffusion extracellular to periplasm | 2-hydroxy-atorvastatin-acyl-glucuronide [extracellular space] <=> 2-hydroxy-atorvastatin-acyl-glucuronide [periplasm] | several | - | - | -
2HATVACIDGLUCt2pp: Glucuronate transport in via proton symport 2-hydroxy-atorvastatin-acyl-glucuronide, periplasmatic | 2-hydroxy-atorvastatin-acyl-glucuronide [periplasm] + H+ [periplasm] => 2-hydroxy-atorvastatin-acyl-glucuronide [cytosol] + H+ [cytosol] | several | - | - | -
2HATVACIDtepp: beta-glucuronidase reaction product export 2-hydroxy-atorvastatin-acid / ortho-hydroxy-atorvastatin acid, periplasmatic | 2-hydroxy-atorvastatin-acid / ortho-hydroxy-atorvastatin acid [cytosol] => 2-hydroxy-atorvastatin-acid / ortho-hydroxy-atorvastatin acid [periplasm] | several | - | - | -
2HATVACIDtex: 2-hydroxy-atorvastatin-acid / ortho-hydroxy-atorvastatin acid diffusion extracellular to periplasm | 2-hydroxy-atorvastatin-acid / ortho-hydroxy-atorvastatin acid [extracellular space] <=> 2-hydroxy-atorvastatin-acid / ortho-hydroxy-atorvastatin acid [periplasm] | several | - | - | -
2HATVLACGLUCtex: 2-hydroxy-atorvastatin-lactone-glucuronide diffusion extracellular to periplasm | 2-hydroxy-atorvastatin-lactone-glucuronide [extracellular space] <=> 2-hydroxy-atorvastatin-lactone-glucuronide [periplasm] | several | - | - | -
2HATVLACGLUCt2pp: Glucuronate transport in via proton symport 2-hydroxy-atorvastatin-lactone-glucuronide, periplasmatic | 2-hydroxy-atorvastatin-lactone-glucuronide [periplasm] + H+ [periplasm] => 2-hydroxy-atorvastatin-lactone-glucuronide [cytosol] + H+ [cytosol] | several | - | - | -
2HATVLACtepp: beta-glucuronidase reaction product export 2-hydroxy-atorvastatin-lactone / ortho-hydroxy-atorvastatin lactone, periplasmatic | 2-hydroxy-atorvastatin-lactone / ortho-hydroxy-atorvastatin lactone [cytosol] => 2-hydroxy-atorvastatin-lactone / ortho-hydroxy-atorvastatin lactone [periplasm] | several | - | - | -
2HATVLACtex: 2-hydroxy-atorvastatin-lactone / ortho-hydroxy-atorvastatin lactone diffusion extracellular to periplasm | 2-hydroxy-atorvastatin-lactone / ortho-hydroxy-atorvastatin lactone [extracellular space] <=> 2-hydroxy-atorvastatin-lactone / ortho-hydroxy-atorvastatin lactone [periplasm] | several | - | - | -
2HIBUPGLU_Stex: 2-hydroxy S-ibuprofen-glucuronide diffusion extracellular to periplasm | 2-hydroxy S-ibuprofen-glucuronide [extracellular space] <=> 2-hydroxy S-ibuprofen-glucuronide [periplasm] | several | - | - | -
2HIBUPGLU_St2pp: Glucuronate transport in via proton symport (in),2-hydroxy S-ibuprofen-glucuronide, periplasmatic | 2-hydroxy S-ibuprofen-glucuronide [periplasm] + H+ [periplasm] => 2-hydroxy S-ibuprofen-glucuronide [cytosol] + H+ [cytosol] | several | - | - | -
2HIBUP_Stepp: beta-glucuronidase reaction product export,2-hydroxy-S-ibuprofen, periplasmatic | 2-hydroxy-S-ibuprofen [cytosol] => 2-hydroxy-S-ibuprofen [periplasm] | several | - | - | -
2HIBUP_Stex: 2-hydroxy-S-ibuprofen diffusion extracellular to periplasm | 2-hydroxy-S-ibuprofen [extracellular space] <=> 2-hydroxy-S-ibuprofen [periplasm] | several | - | - | -
2HYOXPLACtex: 2-Hydroxyphenylacetate diffusion extracellular to periplasm | 2-Hydroxyphenylacetate [extracellular space] <=> 2-Hydroxyphenylacetate [periplasm] | several | - | - | -
2HYOXPLACt2rpp: 2-Hydroxyphenylacetate transport in via proton symport reversible, periplasmatic | 2-Hydroxyphenylacetate [periplasm] + H+ [periplasm] <=> 2-Hydroxyphenylacetate [cytosol] + H+ [cytosol] | several | - | - | -
2OBUTtex: 2-Oxobutanoate diffusion extracellular to periplasm | 2-Oxobutanoate [extracellular space] <=> 2-Oxobutanoate [periplasm] | several | - | - | -
2OBUTt2rpp: 2-Oxobutanoate transport via proton symport, reversible, periplasmatic | 2-Oxobutanoate [periplasm] + H+ [periplasm] <=> 2-Oxobutanoate [cytosol] + H+ [cytosol] | several | - | - | -
2OH_CBZ_GLCtex: 2-Hydroxy Carbamazepine Glucuronide diffusion extracellular to periplasm | 2-Hydroxy Carbamazepine Glucuronide [extracellular space] <=> 2-Hydroxy Carbamazepine Glucuronide [periplasm] | several | - | - | -
2OH_CBZ_GLCt2pp: Glucuronate transport in via proton symport 2-Hydroxy Carbamazepine Glucuronide, periplasmatic | 2-Hydroxy Carbamazepine Glucuronide [periplasm] + H+ [periplasm] => 2-Hydroxy Carbamazepine Glucuronide [cytosol] + H+ [cytosol] | several | - | - | -
2OH_CBZtepp: beta-glucuronidase reaction product export 2-Hydroxycarbamazepine, periplasmatic | 2-Hydroxycarbamazepine [cytosol] => 2-Hydroxycarbamazepine [periplasm] | several | - | - | -
2OH_CBZtex: 2-Hydroxycarbamazepine diffusion extracellular to periplasm | 2-Hydroxycarbamazepine [extracellular space] <=> 2-Hydroxycarbamazepine [periplasm] | several | - | - | -
2OH_MTZ_GLCtex: 2-Hydroxymetronidazole Glucuronide diffusion extracellular to periplasm | 2-Hydroxymetronidazole Glucuronide [extracellular space] <=> 2-Hydroxymetronidazole Glucuronide [periplasm] | several | - | - | -
2OH_MTZ_GLCt2pp: Glucuronate transport in via proton symport 2-Hydroxymetronidazole Glucuronide, periplasmatic | 2-Hydroxymetronidazole Glucuronide [periplasm] + H+ [periplasm] => 2-Hydroxymetronidazole Glucuronide [cytosol] + H+ [cytosol] | several | - | - | -
2OH_MTZtepp: beta-glucuronidase reaction product export 2-Hydroxymetronidazole, periplasmatic | 2-Hydroxymetronidazole [cytosol] => 2-Hydroxymetronidazole [periplasm] | several | - | - | -
2OH_MTZtex: 2-Hydroxymetronidazole diffusion extracellular to periplasm | 2-Hydroxymetronidazole [extracellular space] <=> 2-Hydroxymetronidazole [periplasm] | several | - | - | -
3HIBUPGLU_Stex: 3-hydroxy S-ibuprofen-glucuronide diffusion extracellular to periplasm | 3-hydroxy S-ibuprofen-glucuronide [extracellular space] <=> 3-hydroxy S-ibuprofen-glucuronide [periplasm] | several | - | - | -
3HIBUPGLU_St2pp: Glucuronate transport in via proton symport (in),3-hydroxy S-ibuprofen-glucuronide, periplasmatic | 3-hydroxy S-ibuprofen-glucuronide [periplasm] + H+ [periplasm] => 3-hydroxy S-ibuprofen-glucuronide [cytosol] + H+ [cytosol] | several | - | - | -
3HIBUP_Stepp: beta-glucuronidase reaction product export,3-hydroxy S-ibuprofen, periplasmatic | 3-hydroxy S-ibuprofen [cytosol] => 3-hydroxy S-ibuprofen [periplasm] | several | - | - | -
3HIBUP_Stex: 3-hydroxy S-ibuprofen diffusion extracellular to periplasm | 3-hydroxy S-ibuprofen [extracellular space] <=> 3-hydroxy S-ibuprofen [periplasm] | several | - | - | -
3MEACMPtepp: beta-glucuronidase reaction product export 3-methoxy-acetaminophen, periplasmatic | 3-methoxy-acetaminophen [cytosol] => 3-methoxy-acetaminophen [periplasm] | several | - | - | -
3MEACMPtex: 3-methoxy-acetaminophen diffusion extracellular to periplasm | 3-methoxy-acetaminophen [extracellular space] <=> 3-methoxy-acetaminophen [periplasm] | several | - | - | -
3OH_CBZ_GLCtex: 3-Hydroxy Carbamazepine Glucuronide diffusion extracellular to periplasm | 3-Hydroxy Carbamazepine Glucuronide [extracellular space] <=> 3-Hydroxy Carbamazepine Glucuronide [periplasm] | several | - | - | -
3OH_CBZ_GLCt2pp: Glucuronate transport in via proton symport 3-Hydroxy Carbamazepine Glucuronide, periplasmatic | 3-Hydroxy Carbamazepine Glucuronide [periplasm] + H+ [periplasm] => 3-Hydroxy Carbamazepine Glucuronide [cytosol] + H+ [cytosol] | several | - | - | -
3OH_CBZtepp: beta-glucuronidase reaction product export 3-Hydroxycarbamazepine, periplasmatic | 3-Hydroxycarbamazepine [cytosol] => 3-Hydroxycarbamazepine [periplasm] | several | - | - | -
3OH_CBZtex: 3-Hydroxycarbamazepine diffusion extracellular to periplasm | 3-Hydroxycarbamazepine [extracellular space] <=> 3-Hydroxycarbamazepine [periplasm] | several | - | - | -
3OH_DLOR_GLCtex: 3-Hydroxydesloratadine Glucuronide diffusion extracellular to periplasm | 3-Hydroxydesloratadine Glucuronide [extracellular space] <=> 3-Hydroxydesloratadine Glucuronide [periplasm] | several | - | - | -
3OH_DLOR_GLCt2pp: Glucuronate transport in via proton symport 3-Hydroxydesloratadine Glucuronide, periplasmatic | 3-Hydroxydesloratadine Glucuronide [periplasm] + H+ [periplasm] => 3-Hydroxydesloratadine Glucuronide [cytosol] + H+ [cytosol] | several | - | - | -
3OH_DLORtepp: beta-glucuronidase reaction product export 3-Hydroxydesloratadine, periplasmatic | 3-Hydroxydesloratadine [cytosol] => 3-Hydroxydesloratadine [periplasm] | several | - | - | -
3OH_DLORtex: 3-Hydroxydesloratadine diffusion extracellular to periplasm | 3-Hydroxydesloratadine [extracellular space] <=> 3-Hydroxydesloratadine [periplasm] | several | - | - | -
3OH_MDEA_GLCtex: 3-Hydroxy N-Desethylamiodarone Glucuronide (3-Hydroxy_MDEA_Glc) (M15) diffusion extracellular to periplasm | 3-Hydroxy N-Desethylamiodarone Glucuronide (3-Hydroxy_MDEA_Glc) (M15) [extracellular space] <=> 3-Hydroxy N-Desethylamiodarone Glucuronide (3-Hydroxy_MDEA_Glc) (M15) [periplasm] | several | - | - | -
3OH_MDEA_GLCt2pp: Glucuronate transport in via proton symport 3-Hydroxy N-Desethylamiodarone Glucuronide (3-Hydroxy_MDEA_Glc) (M15), periplasmatic | 3-Hydroxy N-Desethylamiodarone Glucuronide (3-Hydroxy_MDEA_Glc) (M15) [periplasm] + H+ [periplasm] => 3-Hydroxy N-Desethylamiodarone Glucuronide (3-Hydroxy_MDEA_Glc) (M15) [cytosol] + H+ [cytosol] | several | - | - | -
3OH_MDEAtepp: beta-glucuronidase reaction product export 3-Hydroxy N-Desethylamiodarone (3-Hydroxy_MDEA) (M8), periplasmatic | 3-Hydroxy N-Desethylamiodarone (3-Hydroxy_MDEA) (M8) [cytosol] => 3-Hydroxy N-Desethylamiodarone (3-Hydroxy_MDEA) (M8) [periplasm] | several | - | - | -
3OH_MDEAtex: 3-Hydroxy N-Desethylamiodarone (3-Hydroxy_MDEA) (M8) diffusion extracellular to periplasm | 3-Hydroxy N-Desethylamiodarone (3-Hydroxy_MDEA) (M8) [extracellular space] <=> 3-Hydroxy N-Desethylamiodarone (3-Hydroxy_MDEA) (M8) [periplasm] | several | - | - | -
3OH_MXN_GLCtex: 3-Hydroxymorphinan O-Glucuronide diffusion extracellular to periplasm | 3-Hydroxymorphinan O-Glucuronide [extracellular space] <=> 3-Hydroxymorphinan O-Glucuronide [periplasm] | several | - | - | -
3OH_MXN_GLCt2pp: Glucuronate transport in via proton symport 3-Hydroxymorphinan O-Glucuronide, periplasmatic | 3-Hydroxymorphinan O-Glucuronide [periplasm] + H+ [periplasm] => 3-Hydroxymorphinan O-Glucuronide [cytosol] + H+ [cytosol] | several | - | - | -
3OH_MXNtepp: beta-glucuronidase reaction product export 3-Hydroxymorphinan, periplasmatic | 3-Hydroxymorphinan [cytosol] => 3-Hydroxymorphinan [periplasm] | several | - | - | -
3OH_MXNtex: 3-Hydroxymorphinan diffusion extracellular to periplasm | 3-Hydroxymorphinan [extracellular space] <=> 3-Hydroxymorphinan [periplasm] | several | - | - | -
4ABUTtex: 4-Aminobutanoate diffusion extracellular to periplasm | 4-Aminobutanoate [extracellular space] <=> 4-Aminobutanoate [periplasm] | several | - | - | -
ABUTt2pp: 4-aminobutyrate reversible transport in via proton symport, irreversible, periplasmatic | 4-Aminobutanoate [periplasm] + H+ [periplasm] => 4-Aminobutanoate [cytosol] + H+ [cytosol] | several | - | - | -
GLUABUTt7pp: 4-aminobutyrate/glutamate antiport, periplasmatic | 4-Aminobutanoate [cytosol] + L-glutamate [periplasm] <=> 4-Aminobutanoate [periplasm] + L-glutamate [cytosol] | several | - | - | -
4ABZtex: 4-Aminobenzoate diffusion extracellular to periplasm | 4-Aminobenzoate [extracellular space] <=> 4-Aminobenzoate [periplasm] | several | - | - | -
4ABZt2pp: 4-aminobenzoic acid transport via proton symport, periplasmatic | 4-Aminobenzoate [periplasm] + H+ [periplasm] => 4-Aminobenzoate [cytosol] + H+ [cytosol] | several | - | - | -
4DH_TPNO_1GLCtex: 4-Dehydroxytempol 1-O-Glucuronide diffusion extracellular to periplasm | 4-Dehydroxytempol 1-O-Glucuronide [extracellular space] <=> 4-Dehydroxytempol 1-O-Glucuronide [periplasm] | several | - | - | -
4DH_TPNO_1GLCt2pp: Glucuronate transport in via proton symport 4-Dehydroxytempol 1-O-Glucuronide, periplasmatic | 4-Dehydroxytempol 1-O-Glucuronide [periplasm] + H+ [periplasm] => 4-Dehydroxytempol 1-O-Glucuronide [cytosol] + H+ [cytosol] | several | - | - | -
4DH_TPNOtepp: beta-glucuronidase reaction product export 4-Dehydroxytempol, periplasmatic | 4-Dehydroxytempol [cytosol] => 4-Dehydroxytempol [periplasm] | several | - | - | -
4DH_TPNOtex: 4-Dehydroxytempol diffusion extracellular to periplasm | 4-Dehydroxytempol [extracellular space] <=> 4-Dehydroxytempol [periplasm] | several | - | - | -
4HMDGLUCtex: 4-OH-midazolam-glucuronide diffusion extracellular to periplasm | 4-OH-midazolam-glucuronide [extracellular space] <=> 4-OH-midazolam-glucuronide [periplasm] | several | - | - | -
4HMDGLUCt2pp: Glucuronate transport in via proton symport 4-OH-midazolam-glucuronide, periplasmatic | 4-OH-midazolam-glucuronide [periplasm] + H+ [periplasm] => 4-OH-midazolam-glucuronide [cytosol] + H+ [cytosol] | several | - | - | -
4OHMDZtepp: beta-glucuronidase reaction product export 4-OH-midazolam, periplasmatic | 4-OH-midazolam [cytosol] => 4-OH-midazolam [periplasm] | several | - | - | -
4OHMDZtex: 4-OH-midazolam diffusion extracellular to periplasm | 4-OH-midazolam [extracellular space] <=> 4-OH-midazolam [periplasm] | several | - | - | -
4OH_DCF_GLCtex: 4-Hydroxydiclofenac Glucuronide diffusion extracellular to periplasm | 4-Hydroxydiclofenac Glucuronide [extracellular space] <=> 4-Hydroxydiclofenac Glucuronide [periplasm] | several | - | - | -
4OH_DCF_GLCt2pp: Glucuronate transport in via proton symport 4-Hydroxydiclofenac Glucuronide, periplasmatic | 4-Hydroxydiclofenac Glucuronide [periplasm] + H+ [periplasm] => 4-Hydroxydiclofenac Glucuronide [cytosol] + H+ [cytosol] | several | - | - | -
4OH_DCFtepp: beta-glucuronidase reaction product export 4-Hydroxydiclofenac, periplasmatic | 4-Hydroxydiclofenac [cytosol] => 4-Hydroxydiclofenac [periplasm] | several | - | - | -
4OH_DCFtex: 4-Hydroxydiclofenac diffusion extracellular to periplasm | 4-Hydroxydiclofenac [extracellular space] <=> 4-Hydroxydiclofenac [periplasm] | several | - | - | -
4OH_KP_GLCtex: 4-Hydroxybenzyl Ketoprofen Glucuronide diffusion extracellular to periplasm | 4-Hydroxybenzyl Ketoprofen Glucuronide [extracellular space] <=> 4-Hydroxybenzyl Ketoprofen Glucuronide [periplasm] | several | - | - | -
4OH_KP_GLCt2pp: Glucuronate transport in via proton symport 4-Hydroxybenzyl Ketoprofen Glucuronide, periplasmatic | 4-Hydroxybenzyl Ketoprofen Glucuronide [periplasm] + H+ [periplasm] => 4-Hydroxybenzyl Ketoprofen Glucuronide [cytosol] + H+ [cytosol] | several | - | - | -
4OH_KPtepp: beta-glucuronidase reaction product export 4-Hydroxybenzyl Ketoprofen, periplasmatic | 4-Hydroxybenzyl Ketoprofen [cytosol] => 4-Hydroxybenzyl Ketoprofen [periplasm] | several | - | - | -
4OH_KPtex: 4-Hydroxybenzyl Ketoprofen diffusion extracellular to periplasm | 4-Hydroxybenzyl Ketoprofen [extracellular space] <=> 4-Hydroxybenzyl Ketoprofen [periplasm] | several | - | - | -
4OH_LEVOLE_GLCtex: 4-Hydroxy Levamisole Glucuronide diffusion extracellular to periplasm | 4-Hydroxy Levamisole Glucuronide [extracellular space] <=> 4-Hydroxy Levamisole Glucuronide [periplasm] | several | - | - | -
4OH_LEVOLE_GLCt2pp: Glucuronate transport in via proton symport 4-Hydroxy Levamisole Glucuronide, periplasmatic | 4-Hydroxy Levamisole Glucuronide [periplasm] + H+ [periplasm] => 4-Hydroxy Levamisole Glucuronide [cytosol] + H+ [cytosol] | several | - | - | -
4OH_LEVOLEtepp: beta-glucuronidase reaction product export 4-Hydroxy Levamisole (M1), periplasmatic | 4-Hydroxy Levamisole (M1) [cytosol] => 4-Hydroxy Levamisole (M1) [periplasm] | several | - | - | -
4OH_LEVOLEtex: 4-Hydroxy Levamisole (M1) diffusion extracellular to periplasm | 4-Hydroxy Levamisole (M1) [extracellular space] <=> 4-Hydroxy Levamisole (M1) [periplasm] | several | - | - | -
4OH_METH_GLCtex: 4-Hydroxymethamphetamine Glucuronide diffusion extracellular to periplasm | 4-Hydroxymethamphetamine Glucuronide [extracellular space] <=> 4-Hydroxymethamphetamine Glucuronide [periplasm] | several | - | - | -
4OH_METH_GLCt2pp: Glucuronate transport in via proton symport 4-Hydroxymethamphetamine Glucuronide, periplasmatic | 4-Hydroxymethamphetamine Glucuronide [periplasm] + H+ [periplasm] => 4-Hydroxymethamphetamine Glucuronide [cytosol] + H+ [cytosol] | several | - | - | -
4OH_METHtepp: beta-glucuronidase reaction product export 4-Hydroxymethamphetamine, periplasmatic | 4-Hydroxymethamphetamine [cytosol] => 4-Hydroxymethamphetamine [periplasm] | several | - | - | -
4OH_METHtex: 4-Hydroxymethamphetamine diffusion extracellular to periplasm | 4-Hydroxymethamphetamine [extracellular space] <=> 4-Hydroxymethamphetamine [periplasm] | several | - | - | -
4OH_PROPL_GLCtex: 4-Hydroxypropranolol Glucuronide diffusion extracellular to periplasm | 4-Hydroxypropranolol Glucuronide [extracellular space] <=> 4-Hydroxypropranolol Glucuronide [periplasm] | several | - | - | -
4OH_PROPL_GLCt2pp: Glucuronate transport in via proton symport 4-Hydroxypropranolol Glucuronide, periplasmatic | 4-Hydroxypropranolol Glucuronide [periplasm] + H+ [periplasm] => 4-Hydroxypropranolol Glucuronide [cytosol] + H+ [cytosol] | several | - | - | -
4OH_PROPLtepp: beta-glucuronidase reaction product export 4-Hydroxypropanolol, periplasmatic | 4-Hydroxypropanolol [cytosol] => 4-Hydroxypropanolol [periplasm] | several | - | - | -
4OH_PROPLtex: 4-Hydroxypropanolol diffusion extracellular to periplasm | 4-Hydroxypropanolol [extracellular space] <=> 4-Hydroxypropanolol [periplasm] | several | - | - | -
4OH_TRZ_GLCtex: 4-Hydroxy Triazolam Glucuronide diffusion extracellular to periplasm | 4-Hydroxy Triazolam Glucuronide [extracellular space] <=> 4-Hydroxy Triazolam Glucuronide [periplasm] | several | - | - | -
4OH_TRZ_GLCt2pp: Glucuronate transport in via proton symport 4-Hydroxy Triazolam Glucuronide, periplasmatic | 4-Hydroxy Triazolam Glucuronide [periplasm] + H+ [periplasm] => 4-Hydroxy Triazolam Glucuronide [cytosol] + H+ [cytosol] | several | - | - | -
4OH_TRZtepp: beta-glucuronidase reaction product export 4-Hydroxytriazolam, periplasmatic | 4-Hydroxytriazolam [cytosol] => 4-Hydroxytriazolam [periplasm] | several | - | - | -
4OH_TRZtex: 4-Hydroxytriazolam diffusion extracellular to periplasm | 4-Hydroxytriazolam [extracellular space] <=> 4-Hydroxytriazolam [periplasm] | several | - | - | -
4OH_VCZ_GLCtex: 4-Hydroxyvoriconazole Glucuronide diffusion extracellular to periplasm | 4-Hydroxyvoriconazole Glucuronide [extracellular space] <=> 4-Hydroxyvoriconazole Glucuronide [periplasm] | several | - | - | -
4OH_VCZ_GLCt2pp: Glucuronate transport in via proton symport 4-Hydroxyvoriconazole Glucuronide, periplasmatic | 4-Hydroxyvoriconazole Glucuronide [periplasm] + H+ [periplasm] => 4-Hydroxyvoriconazole Glucuronide [cytosol] + H+ [cytosol] | several | - | - | -
4OH_VCZtepp: beta-glucuronidase reaction product export 4-Hydroxyvoriconazole, periplasmatic | 4-Hydroxyvoriconazole [cytosol] => 4-Hydroxyvoriconazole [periplasm] | several | - | - | -
4OH_VCZtex: 4-Hydroxyvoriconazole diffusion extracellular to periplasm | 4-Hydroxyvoriconazole [extracellular space] <=> 4-Hydroxyvoriconazole [periplasm] | several | - | - | -
5ASAtex: 5-aminosalicylic acid (Mesalamine) diffusion extracellular to periplasm | 5-Aminosalicylic Acid (Mesalamine) [extracellular space] <=> 5-Aminosalicylic Acid (Mesalamine) [periplasm] | several | - | - | -
5ASAppp: 5-aminosalicylic acid permease, periplasmatic | 5-Aminosalicylic Acid (Mesalamine) [periplasm] <=> 5-Aminosalicylic Acid (Mesalamine) [cytosol] | several | - | - | -
5FURAtex: 5-Fluorouracil diffusion extracellular to periplasm | 5-Fluorouracil [extracellular space] <=> 5-Fluorouracil [periplasm] | several | - | - | -
5FURAtpp: 5-Fluorouracil transport via Faciliated Diffusion, periplasmatic | 5-Fluorouracil [periplasm] <=> 5-Fluorouracil [cytosol] | several | - | - | -
5MTHFtex: 5-Methyltetrahydrofolate diffusion extracellular to periplasm | 5-Methyltetrahydrofolate [extracellular space] <=> 5-Methyltetrahydrofolate [periplasm] | several | - | - | -
5OHFVSGLUtex: 5-hydroxy-fluvastatin-glucuronide diffusion extracellular to periplasm | 5-hydroxy-fluvastatin-glucuronide [extracellular space] <=> 5-hydroxy-fluvastatin-glucuronide [periplasm] | several | - | - | -
5OHFVSGLUt2pp: Glucuronate transport in via proton symport 5-hydroxy-fluvastatin-glucuronide, periplasmatic | 5-hydroxy-fluvastatin-glucuronide [periplasm] + H+ [periplasm] => 5-hydroxy-fluvastatin-glucuronide [cytosol] + H+ [cytosol] | several | - | - | -
5OHFVStepp: beta-glucuronidase reaction product export 5-hydroxy-fluvastatin, periplasmatic | 5-hydroxy-fluvastatin [cytosol] => 5-hydroxy-fluvastatin [periplasm] | several | - | - | -
5OHFVStex: 5-hydroxy-fluvastatin diffusion extracellular to periplasm | 5-hydroxy-fluvastatin [extracellular space] <=> 5-hydroxy-fluvastatin [periplasm] | several | - | - | -
5OH_SULFP_GLCtex: 5-Hydroxy-Sulfapyridine-O-Glucuronide diffusion extracellular to periplasm | 5-Hydroxy-Sulfapyridine-O-Glucuronide [extracellular space] <=> 5-Hydroxy-Sulfapyridine-O-Glucuronide [periplasm] | several | - | - | -
5OH_SULFP_GLCt2pp: Glucuronate transport in via proton symport 5-Hydroxy-Sulfapyridine-O-Glucuronide, periplasmatic | 5-Hydroxy-Sulfapyridine-O-Glucuronide [periplasm] + H+ [periplasm] => 5-Hydroxy-Sulfapyridine-O-Glucuronide [cytosol] + H+ [cytosol] | several | - | - | -
5OH_SULFPtepp: beta-glucuronidase reaction product export 5-Hydroxy-Sulfapyridine, periplasmatic | 5-Hydroxy-Sulfapyridine [cytosol] => 5-Hydroxy-Sulfapyridine [periplasm] | several | - | - | -
5OH_SULFPtex: 5-Hydroxy-Sulfapyridine diffusion extracellular to periplasm | 5-Hydroxy-Sulfapyridine [extracellular space] <=> 5-Hydroxy-Sulfapyridine [periplasm] | several | - | - | -
6BHGLZGLCtex: 6-beta-OH-gliclazide-glucuronide diffusion extracellular to periplasm | 6-beta-OH-gliclazide-glucuronide [extracellular space] <=> 6-beta-OH-gliclazide-glucuronide [periplasm] | several | - | - | -
6BHGLZGLCt2pp: Glucuronate transport in via proton symport 6-beta-OH-gliclazide-glucuronide, periplasmatic | 6-beta-OH-gliclazide-glucuronide [periplasm] + H+ [periplasm] => 6-beta-OH-gliclazide-glucuronide [cytosol] + H+ [cytosol] | several | - | - | -
6BHGLZtepp: beta-glucuronidase reaction product export 6-beta-OH-gliclazide, periplasmatic | 6-beta-OH-gliclazide [cytosol] => 6-beta-OH-gliclazide [periplasm] | several | - | - | -
6BHGLZtex: 6-beta-OH-gliclazide diffusion extracellular to periplasm | 6-beta-OH-gliclazide [extracellular space] <=> 6-beta-OH-gliclazide [periplasm] | several | - | - | -
6OHFVSGLUtex: 6-hydroxy-fluvastatin-glucuronide diffusion extracellular to periplasm | 6-hydroxy-fluvastatin-glucuronide [extracellular space] <=> 6-hydroxy-fluvastatin-glucuronide [periplasm] | several | - | - | -
6OHFVSGLUt2pp: Glucuronate transport in via proton symport 6-hydroxy-fluvastatin-glucuronide, periplasmatic | 6-hydroxy-fluvastatin-glucuronide [periplasm] + H+ [periplasm] => 6-hydroxy-fluvastatin-glucuronide [cytosol] + H+ [cytosol] | several | - | - | -
6OHFVStepp: beta-glucuronidase reaction product export 6-hydroxy-fluvastatin, periplasmatic | 6-hydroxy-fluvastatin [cytosol] => 6-hydroxy-fluvastatin [periplasm] | several | - | - | -
6OHFVStex: 6-hydroxy-fluvastatin diffusion extracellular to periplasm | 6-hydroxy-fluvastatin [extracellular space] <=> 6-hydroxy-fluvastatin [periplasm] | several | - | - | -
7BHGLZGLCtex: 7-beta-OH-gliclazide-glucuronide diffusion extracellular to periplasm | 7-beta-OH-gliclazide-glucuronide [extracellular space] <=> 7-beta-OH-gliclazide-glucuronide [periplasm] | several | - | - | -
7BHGLZGLCt2pp: Glucuronate transport in via proton symport (in),7-beta-OH-gliclazide-glucuronide, periplasmatic | 7-beta-OH-gliclazide-glucuronide [periplasm] + H+ [periplasm] => 7-beta-OH-gliclazide-glucuronide [cytosol] + H+ [cytosol] | several | - | - | -
7BHGLZtepp: beta-glucuronidase reaction product export,7-beta-OH-gliclazide, periplasmatic | 7-beta-OH-gliclazide [cytosol] => 7-beta-OH-gliclazide [periplasm] | several | - | - | -
7BHGLZtex: 7-beta-OH-gliclazide diffusion extracellular to periplasm | 7-beta-OH-gliclazide [extracellular space] <=> 7-beta-OH-gliclazide [periplasm] | several | - | - | -
7DHCDCHOLtex: 7-Dehydrochenodeoxycholate diffusion extracellular to periplasm | 7-Dehydrochenodeoxycholate [extracellular space] <=> 7-Dehydrochenodeoxycholate [periplasm] | several | - | - | -
7OCHOLATEtex: 3alpha,12alpha-Dihydroxy-7-oxo-5beta-cholanate diffusion extracellular to periplasm | 3alpha,12alpha-Dihydroxy-7-oxo-5beta-cholanate [extracellular space] <=> 3alpha,12alpha-Dihydroxy-7-oxo-5beta-cholanate [periplasm] | several | - | - | -
BIACt4pp: Bile acid transport, 7-Dehydrocholate, periplasmatic | 3alpha,12alpha-Dihydroxy-7-oxo-5beta-cholanate [periplasm] + H+ [periplasm] <=> 3alpha,12alpha-Dihydroxy-7-oxo-5beta-cholanate [cytosol] + H+ [cytosol] | several | - | - | -
7OH_EFV_GLCtex: 7-hydroxy-Efavirenz Glucuronide diffusion extracellular to periplasm | 7-hydroxy-Efavirenz Glucuronide [extracellular space] <=> 7-hydroxy-Efavirenz Glucuronide [periplasm] | several | - | - | -
7OH_EFV_GLCt2pp: Glucuronate transport in via proton symport 7-hydroxy-Efavirenz Glucuronide, periplasmatic | 7-hydroxy-Efavirenz Glucuronide [periplasm] + H+ [periplasm] => 7-hydroxy-Efavirenz Glucuronide [cytosol] + H+ [cytosol] | several | - | - | -
7OH_EFVtepp: beta-glucuronidase reaction product export 7-hydroxy-Efavirenz, periplasmatic | 7-hydroxy-Efavirenz [cytosol] => 7-hydroxy-Efavirenz [periplasm] | several | - | - | -
7OH_EFVtex: 7-hydroxy-Efavirenz diffusion extracellular to periplasm | 7-hydroxy-Efavirenz [extracellular space] <=> 7-hydroxy-Efavirenz [periplasm] | several | - | - | -
814DIOH_EFV_GLCtex: 8,14-Dihydroxyefavirenz Glucuronide diffusion extracellular to periplasm | 8,14-Dihydroxyefavirenz Glucuronide [extracellular space] <=> 8,14-Dihydroxyefavirenz Glucuronide [periplasm] | several | - | - | -
814DIOH_EFV_GLCt2pp: Glucuronate transport in via proton symport 8 14-Dihydroxyefavirenz Glucuronide, periplasmatic | 8,14-Dihydroxyefavirenz Glucuronide [periplasm] + H+ [periplasm] => 8,14-Dihydroxyefavirenz Glucuronide [cytosol] + H+ [cytosol] | several | - | - | -
814DIOH_EFVtepp: beta-glucuronidase reaction product export 8 14-Dihydroxyefavirenz, periplasmatic | 8,14-Dihydroxyefavirenz [cytosol] => 8,14-Dihydroxyefavirenz [periplasm] | several | - | - | -
814DIOH_EFVtex: 8,14-Dihydroxyefavirenz diffusion extracellular to periplasm | 8,14-Dihydroxyefavirenz [extracellular space] <=> 8,14-Dihydroxyefavirenz [periplasm] | several | - | - | -
8OH_EFV_GLCtex: 8-hydroxy-Efavirenz Glucuronide diffusion extracellular to periplasm | 8-hydroxy-Efavirenz Glucuronide [extracellular space] <=> 8-hydroxy-Efavirenz Glucuronide [periplasm] | several | - | - | -
8OH_EFV_GLCt2pp: Glucuronate transport in via proton symport 8-hydroxy-Efavirenz Glucuronide, periplasmatic | 8-hydroxy-Efavirenz Glucuronide [periplasm] + H+ [periplasm] => 8-hydroxy-Efavirenz Glucuronide [cytosol] + H+ [cytosol] | several | - | - | -
8OH_EFVtepp: beta-glucuronidase reaction product export 8-hydroxy-Efavirenz, periplasmatic | 8-hydroxy-Efavirenz [cytosol] => 8-hydroxy-Efavirenz [periplasm] | several | - | - | -
8OH_EFVtex: 8-hydroxy-Efavirenz diffusion extracellular to periplasm | 8-hydroxy-Efavirenz [extracellular space] <=> 8-hydroxy-Efavirenz [periplasm] | several | - | - | -
AC5ASAppp: N-Acetyl-5-Aminosalicylic Acid permease, periplasmatic | N-Acetyl-5-Aminosalicylic Acid [cytosol] <=> N-Acetyl-5-Aminosalicylic Acid [periplasm] | several | - | - | -
AC5ASAtex: N-Acetyl-5-Aminosalicylic Acid diffusion extracellular to periplasm | N-Acetyl-5-Aminosalicylic Acid [extracellular space] <=> N-Acetyl-5-Aminosalicylic Acid [periplasm] | several | - | - | -
ACACtex: acetoacetate diffusion extracellular to periplasm | Acetoacetate [extracellular space] <=> Acetoacetate [periplasm] | several | - | - | -
ACACt2pp: Acetoacetate Transport via Proton Symport, periplasmatic | Acetoacetate [periplasm] + H+ [periplasm] <=> Acetoacetate [cytosol] + H+ [cytosol] | several | - | - | -
ACALDtex: acetaldehyde diffusion extracellular to periplasm | Acetaldehyde [extracellular space] <=> Acetaldehyde [periplasm] | several | - | - | -
ACALDtpp: Acetaldehyde Reversible Transport, periplasmatic | Acetaldehyde [periplasm] <=> Acetaldehyde [cytosol] | several | - | - | -
ACGAMtex: N-acetyl-D-glucosamine diffusion extracellular to periplasm | N-acetyl-D-glucosamine [extracellular space] <=> N-acetyl-D-glucosamine [periplasm] | several | - | - | -
ACGAptspp: N-Acetyl-D-glucosamine transport via PEP:Pyr PTS, periplasmatic | N-acetyl-D-glucosamine [periplasm] + Phosphoenolpyruvate [cytosol] => N-acetyl-D-glucosamine 6-phosphate(2-) [cytosol] + Pyruvate [cytosol] | several | - | - | -
ACISNZDppp: N-Acetylisoniazid permease, periplasmatic | N-Acetylisoniazid [cytosol] <=> N-Acetylisoniazid [periplasm] | several | - | - | -
ACISNZDtex: N-Acetylisoniazid diffusion extracellular to periplasm | N-Acetylisoniazid [extracellular space] <=> N-Acetylisoniazid [periplasm] | several | - | - | -
ACMPGLUtex: Acetaminophen glucuronide diffusion extracellular to periplasm | Acetaminophen glucuronide [extracellular space] <=> Acetaminophen glucuronide [periplasm] | several | - | - | -
ACMPGLUt2pp: Glucuronate transport in via proton symport Acetaminophen glucuronide, periplasmatic | Acetaminophen glucuronide [periplasm] + H+ [periplasm] => Acetaminophen glucuronide [cytosol] + H+ [cytosol] | several | - | - | -
ACMP_GLCtex: Acetaminophen Glucuronide diffusion extracellular to periplasm | Acetaminophen Glucuronide [extracellular space] <=> Acetaminophen Glucuronide [periplasm] | several | - | - | -
ACMP_GLCt2pp: Glucuronate transport in via proton symport Acetaminophen Glucuronide, periplasmatic | Acetaminophen Glucuronide [periplasm] + H+ [periplasm] => Acetaminophen Glucuronide [cytosol] + H+ [cytosol] | several | - | - | -
ACMPtepp: beta-glucuronidase reaction product export Acetaminophen, periplasmatic | acetaminophen/ paracetamol [cytosol] => acetaminophen/ paracetamol [periplasm] | several | - | - | -
ACMPtex: acetaminophen/ paracetamol diffusion extracellular to periplasm | acetaminophen/ paracetamol [extracellular space] <=> acetaminophen/ paracetamol [periplasm] | several | - | - | -
AC_AMN_B_GLY_GLCtex: Acetyl 4-Aminobenzoylglycine Glucuronide diffusion extracellular to periplasm | Acetyl 4-Aminobenzoylglycine Glucuronide [extracellular space] <=> Acetyl 4-Aminobenzoylglycine Glucuronide [periplasm] | several | - | - | -
AC_AMN_B_GLY_GLCt2pp: Glucuronate transport in via proton symport Acetyl 4-Aminobenzoylglycine Glucuronide, periplasmatic | Acetyl 4-Aminobenzoylglycine Glucuronide [periplasm] + H+ [periplasm] => Acetyl 4-Aminobenzoylglycine Glucuronide [cytosol] + H+ [cytosol] | several | - | - | -
AC_AMN_B_GLYtepp: beta-glucuronidase reaction product export Acetyl 4-Aminobenzoylglycine, periplasmatic | Acetyl 4-Aminobenzoylglycine [cytosol] => Acetyl 4-Aminobenzoylglycine [periplasm] | several | - | - | -
AC_AMN_B_GLYtex: Acetyl 4-Aminobenzoylglycine diffusion extracellular to periplasm | Acetyl 4-Aminobenzoylglycine [extracellular space] <=> Acetyl 4-Aminobenzoylglycine [periplasm] | several | - | - | -
ACtex: acetate diffusion extracellular to periplasm | Acetate [extracellular space] <=> Acetate [periplasm] | several | - | - | -
ACtrpp: acetate transporter, periplasmatic | Acetate [periplasm] <=> Acetate [cytosol] | several | - | - | -
ADNtex: Adenosine diffusion extracellular to periplasm | Adenosine [extracellular space] <=> Adenosine [periplasm] | several | - | - | -
ADNCNT3tcpp: Adenosine Transport Cnt3, periplasmatic | Adenosine [periplasm] + H+ [periplasm] <=> Adenosine [cytosol] + H+ [cytosol] | several | - | - | -
ADOCBLtex: Adenosylcobalamin diffusion extracellular to periplasm | Adenosylcobalamin [extracellular space] <=> Adenosylcobalamin [periplasm] | several | - | - | -
ADOCBLabcpp: Adenosylcobalamin transport via ABC system, periplasmatic | Adenosylcobalamin [periplasm] + ATP [cytosol] + H2O [cytosol] => Adenosylcobalamin [cytosol] + ADP [cytosol] + H+ [cytosol] + phosphate [cytosol] | several | - | - | -
CBLTDepp: Release of B12 by SIMPle Diffusion, periplasmatic | Adenosylcobalamin [cytosol] => Adenosylcobalamin [periplasm] | several | - | - | -
AKGtex: 2-Oxoglutarate diffusion extracellular to periplasm | 2-Oxoglutarate [extracellular space] <=> 2-Oxoglutarate [periplasm] | several | - | - | -
AKGt2rpp: 2-oxoglutarate reversible transport via symport, periplasmatic | 2-Oxoglutarate [periplasm] + H+ [periplasm] <=> 2-Oxoglutarate [cytosol] + H+ [cytosol] | several | - | - | -
ALAASPtex: L-alanyl-L-aspartate diffusion extracellular to periplasm | L-alanyl-L-aspartate [extracellular space] <=> L-alanyl-L-aspartate [periplasm] | several | - | - | -